dopamine degradation in an organism or community that the file does not name
Subsystem of C_beijerinckii_791 (DriesClose/Validation-PaRMMoSaHN), a genome-scale metabolic model of an organism or community that the file does not name. It holds 42 reactions and 7 genes.

1. 2,5-dioxopentanoate:NADP+ 5-oxidoreductase, EC 1.2.1.26
   H2O + NADP + 2,5-Dioxopentanoate <-> 2 H+ + 2-Oxoglutarate + NADPH  (cytosol)
   Genes: HFBJIN_04055 or HFBJIN_10130 or HFBJIN_11770 or HFBJIN_13430 or HFBJIN_25270

2. Acetaldehyde:NAD+ oxidoreductase, EC 1.2.1.5
   H2O + NAD + Acetaldehyde -> 2 H+ + NADH + Acetate  (cytosol)
   Genes: HFBJIN_04055 or HFBJIN_10130 or HFBJIN_11770 or HFBJIN_13430 or HFBJIN_25270

3. 3-aminopropanal:NAD+ oxidoreductase, EC 1.2.1.5
   2 H+ + NADH + beta-Alanine <-> H2O + NAD + 3-Aminopropanal  (cytosol)
   Genes: HFBJIN_04055 or HFBJIN_10130 or HFBJIN_11770 or HFBJIN_13430 or HFBJIN_25270

4. D-Glyceraldehyde:NAD+ oxidoreductase, EC 1.2.1.3, 1.1.1.70
   H2O + NAD + D-Glyceraldehyde -> 2 H+ + NADH + Glycerate  (cytosol)
   Genes: HFBJIN_04055 or HFBJIN_10130 or HFBJIN_11770 or HFBJIN_13430 or HFBJIN_25270

5. 4-Aminobutyraldehyde:NAD+ oxidoreductase, EC 1.2.1.3, 1.1.1.70
   H2O + NADP + 4-Aminobutanal -> 2 H+ + NADPH + GABA  (cytosol)
   Genes: HFBJIN_04055 or HFBJIN_10130 or HFBJIN_11770 or HFBJIN_13430 or HFBJIN_25270

6. Tryptamine:oxygen oxidoreductase(deaminating)(flavin-containing), EC 1.4.3.4, 1.4.3.9
   H2O + O2 + Tryptamine -> H2O2 + NH3 + Indoleacetaldehyde  (cytosol)
   Genes: HFBJIN_13560 or HFBJIN_20860

7. Indole-3-acetaldehyde:NAD+ oxidoreductase, EC 1.2.1.3, 1.1.1.70
   H2O + NAD + Indoleacetaldehyde <-> 2 H+ + NADH + Indoleacetate  (cytosol)
   Genes: HFBJIN_04055 or HFBJIN_10130 or HFBJIN_11770 or HFBJIN_13430 or HFBJIN_25270

8. Tyramine:oxygen oxidoreductase(deaminating)(flavin-containing), EC 1.4.3.4, 1.4.3.9
   H2O + O2 + Tyramine -> H2O2 + NH3 + 4-Hydroxyphenylacetaldehyde  (cytosol)
   Genes: HFBJIN_13560 or HFBJIN_20860

9. Aminoacetone:oxygen oxidoreductase(deaminating)(flavin-containing), EC 1.4.3.4, 1.4.3.9
   H2O + O2 + Aminoacetone -> H2O2 + NH3 + 2-Oxopropanal  (cytosol)
   Genes: HFBJIN_13560 or HFBJIN_20860

10. 4-[(1R)-2-Amino-1-hydroxyethyl]-1,2-benzenediol:oxygen oxidoreductase(deaminating)(flavin-containing), EC 1.4.3.4, 1.4.3.9
   H2O + O2 + Arterenol -> H2O2 + NH3 + 3,4-Dihydroxymandelaldehyde  (cytosol)
   Genes: HFBJIN_13560 or HFBJIN_20860

11. 3,4-Dihydroxymandelaldehyde:NAD+ oxidoreductase, EC 1.2.1.5
   H2O + NAD + 3,4-Dihydroxymandelaldehyde <-> 2 H+ + NADH + Dihydroxymandelic acid  (cytosol)
   Genes: HFBJIN_04055 or HFBJIN_10130 or HFBJIN_11770 or HFBJIN_13430 or HFBJIN_25270

12. 4-aminobutanal:NAD+ 1-oxidoreductase, EC 1.2.1.19, 1.5.1.35
   H2O + NAD + 4-Aminobutanal -> 2 H+ + NADH + GABA  (cytosol)
   Genes: HFBJIN_04055 or HFBJIN_10130 or HFBJIN_11770 or HFBJIN_13430 or HFBJIN_25270

13. Phenethylamine:oxygen oxidoreductase (deaminating), EC 1.4.3.4, 1.4.3.9
   H2O + O2 + Phenethylamine -> H2O2 + NH3 + alpha-Tolualdehyde  (cytosol)
   Genes: HFBJIN_13560 or HFBJIN_20860

14. 5-Hydroxytryptamine:oxygen oxidoreductase(deaminating)(flavin-containing), EC 1.4.3.4, 1.4.3.9
   H2O + O2 + Serotonin -> H2O2 + NH3 + 5-Hydroxyindoleacetaldehyde  (cytosol)
   Genes: HFBJIN_13560 or HFBJIN_20860

15. 5-Hydroxyindoleacetaldehyde:NAD+ oxidoreductase, EC 1.2.1.3, 1.1.1.70
   H2O + NAD + 5-Hydroxyindoleacetaldehyde <-> 2 H+ + NADH + 5-Hydroxyindoleacetate  (cytosol)
   Genes: HFBJIN_04055 or HFBJIN_10130 or HFBJIN_11770 or HFBJIN_13430 or HFBJIN_25270

16. 4-[(1R)-1-Hydroxy-2-(methylamino)ethyl]-1,2-benzenediol:oxygen oxidoreductase(deaminating)(flavin-containing), EC 1.4.3.4, 1.4.3.9
   H2O + O2 + L-Adrenaline -> H2O2 + Methanamine + 3,4-Dihydroxymandelaldehyde  (cytosol)
   Genes: HFBJIN_13560 or HFBJIN_20860

17. 2-Propyn-1-al:NAD+ oxidoreductase, EC 1.2.1.3, 1.1.1.70
   H2O + NAD + 2-Propyn-1-al <-> 2 H+ + NADH + Propynoate  (cytosol)
   Genes: HFBJIN_04055 or HFBJIN_10130 or HFBJIN_11770 or HFBJIN_13430 or HFBJIN_25270

18. D-Glucuronolactone:NAD+ oxidoreductase, EC 1.2.1.3, 1.1.1.70
   2 H2O + NAD + Glucurone -> 3 H+ + NADH + D-Glucarate  (cytosol)
   Genes: HFBJIN_04055 or HFBJIN_10130 or HFBJIN_11770 or HFBJIN_13430 or HFBJIN_25270

19. 4-Trimethylammoniobutanal:NAD+ 1-oxidoreductase, EC 1.2.1.47
   H2O + NAD + 4-Trimethylammoniobutanal <-> 2 H+ + NADH + gamma-butyrobetaine  (cytosol)
   Genes: HFBJIN_04055 or HFBJIN_10130 or HFBJIN_11770 or HFBJIN_13430 or HFBJIN_25270

20. (S)-Methylmalonate semialdehyde:NAD+ oxidoreductase, EC 1.2.1.3, 1.1.1.70
   H2O + NAD + 3-Oxo-2-methylpropanoate <-> 2 H+ + NADH + Methylmalonate  (cytosol)
   Genes: HFBJIN_04055 or HFBJIN_10130 or HFBJIN_11770 or HFBJIN_13430 or HFBJIN_25270

21. N-Acetylputrescine:oxygen oxidoreductase(deaminating)(flavin-containing), EC 1.4.3.4, 1.4.3.9
   H2O + O2 + N-Acetylputrescine -> H2O2 + NH3 + N4-Acetylaminobutanal  (cytosol)
   Genes: HFBJIN_13560 or HFBJIN_20860

22. N4-Acetylaminobutanal:NAD+ oxidoreductase, EC 1.2.1.3, 1.1.1.70
   H2O + NAD + N4-Acetylaminobutanal <-> 2 H+ + NADH + 4-Acetamidobutanoate  (cytosol)
   Genes: HFBJIN_04055 or HFBJIN_10130 or HFBJIN_11770 or HFBJIN_13430 or HFBJIN_25270

23. Imidazole acetaldehyde:NAD+ oxidoreductase, EC 1.2.1.3, 1.1.1.70
   H2O + NAD + Imidazole acetaldehyde <-> 2 H+ + NADH + 4-Imidazoleacetate  (cytosol)
   Genes: HFBJIN_04055 or HFBJIN_10130 or HFBJIN_11770 or HFBJIN_13430 or HFBJIN_25270

24. 4-(2-Aminoethyl)-1,2-benzenediol:oxygen oxidoreductase(deaminating)(flavin-containing), EC 1.4.3.4, 1.4.3.9
   H2O + O2 + Dopamine -> H2O2 + NH3 + Protocatechuatealdehyde  (cytosol)
   Genes: HFBJIN_13560 or HFBJIN_20860

25. 3,4-Dihydroxyphenylacetaldehyde:NAD+ oxidoreductase, EC 1.2.1.29
   H2O + NAD + Protocatechuatealdehyde <-> 2 H+ + NADH + Homoprotocatechuate  (cytosol)
   Genes: HFBJIN_04055 or HFBJIN_10130 or HFBJIN_11770 or HFBJIN_13430 or HFBJIN_25270

26. 3alpha,7alpha-Dihydroxy-5beta-cholestan-26-al:NAD+ oxidoreductase, EC 1.2.1.3, 1.1.1.70
   H2O + NAD + 3alpha,7alpha-Dihydroxy-5beta-cholestan-26-al <-> 2 H+ + NADH + 3alpha,7alpha-Dihydroxy-5beta-cholestanate  (cytosol)
   Genes: HFBJIN_04055 or HFBJIN_10130 or HFBJIN_11770 or HFBJIN_13430 or HFBJIN_25270

27. N-Methylhistamine:oxygen oxidoreductase (deaminating) (copper-containing), EC 1.4.3.4, 1.4.3.9
   H2O + O2 + 3-Methylhistamine -> H2O2 + NH3 + Methylimidazoleacetaldehyde  (cytosol)
   Genes: HFBJIN_13560 or HFBJIN_20860

28. 3-Methoxytyramine:oxygen oxidoreductase (deaminating) (copper-containing), EC 1.4.3.4, 1.4.3.9
   H2O + O2 + 3-Methoxytyramine -> H2O2 + NH3 + 3-Methoxy-4-hydroxyphenylacetaldehyde  (cytosol)
   Genes: HFBJIN_13560 or HFBJIN_20860

29. L-Normetanephrine:oxygen oxidoreductase (deaminating) (copper-containing), EC 1.4.3.4, 1.4.3.9
   H2O + O2 + L-Normetanephrine -> H2O2 + NH3 + 3-Methoxy-4-hydroxyphenylglycolaldehyde  (cytosol)
   Genes: HFBJIN_13560 or HFBJIN_20860

30. 3-Methoxy-4-hydroxyphenylglycolaldehyde:NAD+ oxidoreductase, EC 1.2.1.5
   H2O + NAD + 3-Methoxy-4-hydroxyphenylglycolaldehyde <-> 2 H+ + NADH + Vanillylmandelic acid  (cytosol)
   Genes: HFBJIN_04055 or HFBJIN_10130 or HFBJIN_11770 or HFBJIN_13430 or HFBJIN_25270

31. L-Metanephrine:oxygen oxidoreductase (deaminating) (flavin-containing), EC 1.4.3.4, 1.4.3.9
   H2O + O2 + L-Metanephrine -> H2O2 + Methanamine + 3-Methoxy-4-hydroxyphenylglycolaldehyde  (cytosol)
   Genes: HFBJIN_13560 or HFBJIN_20860

32. 3-Hydroxykynurenamine:oxygen oxidoreductase(deaminating)(flavin-containing), EC 1.4.3.4, 1.4.3.9
   O2 + 3-Hydroxykynurenamine -> H2O2 + NH3 + Quinoline-4,8-diol  (cytosol)
   Genes: HFBJIN_13560 or HFBJIN_20860

33. 5-Hydroxykynurenamine:oxygen oxidoreductase(deaminating)(flavin-containing), EC 1.4.3.4, 1.4.3.9
   O2 + 5-Hydroxykynurenamine -> H2O2 + NH3 + Quinoline-4,6-diol  (cytosol)
   Genes: HFBJIN_13560 or HFBJIN_20860

34. Chloroacetaldehyde:NAD+ oxidoreductase, EC 1.2.1.3, 1.1.1.70
   H2O + NAD + 2-Chloroethanal <-> 2 H+ + NADH + Chloroacetic acid  (cytosol)
   Genes: HFBJIN_04055 or HFBJIN_10130 or HFBJIN_11770 or HFBJIN_13430 or HFBJIN_25270

35. Aldehyde:NAD+ oxidoreductase, EC 1.2.1.3, 1.1.1.70
   H2O + NAD + Perillaldehyde <-> 2 H+ + NADH + Perillic acid  (cytosol)
   Genes: HFBJIN_04055 or HFBJIN_10130 or HFBJIN_11770 or HFBJIN_13430 or HFBJIN_25270

36. 3'-Phosphoadenylylsulfate:phenol sulfotransferase, EC 2.8.2.1
   3-phosphoadenylylsulfate + Phenol -> H+ + Adenosine 3-5-bisphosphate + Arylsulfate  (cytosol)

37. 1-octanal dehydrogenase (NAD+), EC 1.2.1.3, 1.1.1.70
   H2O + NAD + octanal <-> 2 H+ + NADH + octanoate  (cytosol)
   Genes: HFBJIN_04055 or HFBJIN_10130 or HFBJIN_11770 or HFBJIN_13430 or HFBJIN_25270

38. fatty aldehyde dehydrogenase, EC 1.2.1.3, 1.1.1.70
   H2O + NAD + 1-Octanal <-> 2 H+ + NADH + octanoate  (cytosol)
   Genes: HFBJIN_04055 or HFBJIN_10130 or HFBJIN_11770 or HFBJIN_13430 or HFBJIN_25270

39. didemethylcitalopram:oxygen oxidoreductase(deaminating)(flavin-containing), EC 1.4.3.4, 1.4.3.9
   H2O + O2 + Didemethylcitalopram -> H2O2 + NH3 + Citalopram aldehyde  (cytosol)
   Genes: HFBJIN_13560 or HFBJIN_20860

40. Citalopram:oxygen oxidoreductase(deaminating)(flavin-containing), EC 1.4.3.4, 1.4.3.9
   H2O + O2 + Citalopram -> H2O2 + Citalopram aldehyde + (CH3)2NH  (cytosol)
   Genes: HFBJIN_13560 or HFBJIN_20860

41. Demethylcitalopram:oxygen oxidoreductase(deaminating)(flavin-containing), EC 1.4.3.4, 1.4.3.9
   H2O + O2 + Demethylcitalopram -> H2O2 + Methanamine + Citalopram aldehyde  (cytosol)
   Genes: HFBJIN_13560 or HFBJIN_20860

42. 3-Butyn-1-al:NAD+ oxidoreductase, EC 1.2.1.3, 1.1.1.70
   H2O + NAD + 3-Butyn-1-al <-> 2 H+ + NADH + 3-Butynoate  (cytosol)
   Genes: HFBJIN_04055 or HFBJIN_10130 or HFBJIN_11770 or HFBJIN_13430 or HFBJIN_25270